iIT341 (opencobra/m_model_collection): Glycine and Serine Metabolism
Organism: Helicobacter pylori 26695
5 reactions and 6 genes.
The model file names no subsystems; reactions are grouped by the subsystem or pathway that their identifiers have in BiGG, VMH, KEGG or MetaCyc, so a group may be only a fragment of its pathway.

1. phosphoglycerate dehydrogenase, EC 1.1.1.95
   NAD+ + 3-Phospho-D-glycerate => H+ + NADH + 3-Phosphohydroxypyruvate  (cytosol)
   Genes: HP0096 and HP0397

2. phosphoserine transaminase, EC 2.6.1.52
   L-Glutamate + 3-Phosphohydroxypyruvate => O-Phospho-L-serine + 2-Oxoglutarate  (cytosol)
   Genes: HP0736

3. phosphoserine phosphatase (L-serine), EC 3.1.3.3
   H2O + O-Phospho-L-serine => L-Serine + Phosphate  (cytosol)
   Genes: HP0652

4. glycine hydroxymethyltransferase, reversible, EC 2.1.2.1
   L-Serine + 5,6,7,8-Tetrahydrofolate <=> 5,10-Methylenetetrahydrofolate + H2O + Glycine  (cytosol)
   Genes: HP0183

5. L-serine deaminase, EC 4.3.1.15, 4.3.1.17, 4.3.1.19
   L-Serine => Pyruvate + Ammonium  (cytosol)
   Genes: HP0132

Genes: HP0183, HP0096, HP0397, HP0736, HP0652, HP0132